Purine and Pyrimidine Biosynthesis in Escherichia coli str. K-12 substr. MG1655
Subsystem of model_PKT_iprop (anicetdji/metabolic-modelling), a genome-scale metabolic model of Escherichia coli str. K-12 substr. MG1655. It holds 25 reactions and 22 genes.
The model file names no subsystems; reactions are grouped by the subsystem or pathway that their identifiers have in BiGG, VMH, KEGG or MetaCyc, so a group may be only a fragment of its pathway.

reaction | equation | compartment | EC | gene rule | PMID
phosphoribosylaminoimidazole carboxylase (mutase rxn) | 5-amino-1-(5-phospho-D-ribosyl)imidazole-4-carboxylate <=> 5-phosphoribosyl-5-carboxyaminoimidazole | cytoplasm | 5.4.99.18 | purE | -
aspartate carbamoyltransferase | L-Aspartate + Carbamoyl phosphate => N-Carbamoyl-L-aspartate + H+ + Phosphate | cytoplasm | 2.1.3.2 | (pyrI and pyrB) or pyrB | -
dihydroorotase | (S)-Dihydroorotate + H2O <=> N-Carbamoyl-L-aspartate + H+ | cytoplasm | 3.5.2.3 | pyrC | -
CTP synthase (glutamine) | ATP + L-Glutamine + H2O + UTP => ADP + CTP + L-Glutamate + 2 H+ + Phosphate | cytoplasm | 6.3.4.2 | pyrG | -
dihydoorotic acid dehydrogenase (quinone8) | (S)-Dihydroorotate + Ubiquinone-8 => Orotate + Ubiquinol-8 | cytoplasm | - | pyrD | -
orotate phosphoribosyltransferase | Orotidine 5'-phosphate + Diphosphate <=> Orotate + 5-Phospho-alpha-D-ribose 1-diphosphate | cytoplasm | 2.4.2.10 | pyrE | -
glutamine phosphoribosyldiphosphate amidotransferase | L-Glutamine + H2O + 5-Phospho-alpha-D-ribose 1-diphosphate => L-Glutamate + Diphosphate + 5-Phospho-beta-D-ribosylamine | cytoplasm | 2.4.2.14 | purF | -
phosphoribosylglycinamide synthase | ATP + Glycine + 5-Phospho-beta-D-ribosylamine <=> ADP + N1-(5-Phospho-D-ribosyl)glycinamide + H+ + Phosphate | cytoplasm | 6.3.4.13 | purD | -
phosphoribosylglycinamide formyltransferase | 10-Formyltetrahydrofolate + N1-(5-Phospho-D-ribosyl)glycinamide <=> N2-Formyl-N1-(5-phospho-D-ribosyl)glycinamide + H+ + 5,6,7,8-Tetrahydrofolate | cytoplasm | 2.1.2.2 | purN | -
phosphoribosylformylglycinamidine synthase | ATP + N2-Formyl-N1-(5-phospho-D-ribosyl)glycinamide + L-Glutamine + H2O => ADP + 2-(Formamido)-N1-(5-phospho-D-ribosyl)acetamidine + L-Glutamate + H+ + Phosphate | cytoplasm | 6.3.5.3 | purL | -
phosphoribosylaminoimidazole synthase | ATP + 2-(Formamido)-N1-(5-phospho-D-ribosyl)acetamidine => ADP + 5-amino-1-(5-phospho-D-ribosyl)imidazole + 2 H+ + Phosphate | cytoplasm | 6.3.3.1 | purM | -
phosphoribosylaminoimidazole carboxylase | 5-amino-1-(5-phospho-D-ribosyl)imidazole + ATP + Bicarbonate => 5-phosphoribosyl-5-carboxyaminoimidazole + ADP + H+ + Phosphate | cytoplasm | 6.3.4.18 | purK | -
phosphoribosylaminoimidazolecarboxamide formyltransferase | 10-Formyltetrahydrofolate + 5-Amino-1-(5-Phospho-D-ribosyl)imidazole-4-carboxamide <=> 5-Formamido-1-(5-phospho-D-ribosyl)imidazole-4-carboxamide + 5,6,7,8-Tetrahydrofolate | cytoplasm | 2.1.2.3 | purH | -
IMP cyclohydrolase | H2O + IMP <=> 5-Formamido-1-(5-phospho-D-ribosyl)imidazole-4-carboxamide | cytoplasm | 2.1.2.3, 3.5.4.10 | purH | -
GAR transformylase-T | ATP + Formate + N1-(5-Phospho-D-ribosyl)glycinamide => ADP + N2-Formyl-N1-(5-phospho-D-ribosyl)glycinamide + H+ + Phosphate | cytoplasm | 2.1.2, 2.1.2.- | purT | -
dihydroorotic acid (menaquinone-8) | (S)-Dihydroorotate + Menaquinone 8 => Menaquinol 8 + Orotate | cytoplasm | - | pyrD | -
orotidine-5'-phosphate decarboxylase | H+ + Orotidine 5'-phosphate => CO2 + UMP | cytoplasm | 4.1.1.23 | pyrF | -
phosphoribosylaminoimidazolesuccinocarboxamide synthase | 5-amino-1-(5-phospho-D-ribosyl)imidazole-4-carboxylate + L-Aspartate + ATP => (S)-2-[5-Amino-1-(5-phospho-D-ribosyl)imidazole-4-carboxamido]succinate + ADP + H+ + Phosphate | cytoplasm | 6.3.2.6 | purC | -
adenylosuccinate lyase | (S)-2-[5-Amino-1-(5-phospho-D-ribosyl)imidazole-4-carboxamido]succinate <=> 5-Amino-1-(5-Phospho-D-ribosyl)imidazole-4-carboxamide + Fumarate | cytoplasm | 4.3.2.2 | purB | -
adenylsuccinate lyase | N6-(1,2-Dicarboxyethyl)-AMP <=> AMP + Fumarate | cytoplasm | 4.3.2.2 | purB | -
Fumarate dependent DHORD | (S)-Dihydroorotate + Fumarate => Orotate + Succinate | cytoplasm | 1.3.98.1 | - | -
adenylosuccinate synthase | L-Aspartate + GTP + IMP => N6-(1,2-Dicarboxyethyl)-AMP + GDP + 2 H+ + Phosphate | cytoplasm | 6.3.4.4 | purA | -
GMP reductase | GMP + 2 H+ + NADPH => IMP + NADP+ + Ammonium | cytoplasm | 1.7.1.7 | guaC | -
IMP dehydrogenase | H2O + IMP + NAD+ => H+ + NADH + Xanthosine 5'-phosphate | cytoplasm | 1.1.1.205 | guaB | -
GMP synthase | ATP + L-Glutamine + H2O + Xanthosine 5'-phosphate => AMP + L-Glutamate + GMP + 2 H+ + Diphosphate | cytoplasm | 6.3.5.2 | guaA | -